One subsystem of Genome-scale model of Yarrowia lipolytica W29 (yhong075-sketch/iyali26_gem), a genome-scale metabolic model of Yarrowia lipolytica: 18 reactions and 9 genes.

reaction | equation | compartment | EC | gene rule | PMID
acetyl-Coa carboxylase | ATP + acetyl-CoA + bicarbonate + H+_p+1 -> phosphate + ADP + malonyl-CoA | mitochondria | 6.4.1.2 | YALI1_C15991g | -
malonyl-CoA-ACP transacylase | ACP1 + malonyl-CoA <-> CoA + carboxyacetyl-ACP | mitochondria | 2.3.1.39, 1.3.1.104 | (YALI1_F38317g and COBRAProtein75 and COBRAProtein76 and YALI1_D18037g) or (YALI1_D32594g and YALI1_F37498g and YALI1_E22262g) | -
B-ketoacyl-ACP synthase (acetoacetyl-ACP) | H+_p+1 + acetyl-ACP + carboxyacetyl-ACP -> CO2 + ACP1 + acetoacetyl-ACP | mitochondria | - | YALI1_F38317g and YALI1_D18037g | -
3-oxoacyl-ACP reductase (3-hydroxybutanoyl-ACP) | H+_p+1 + NADPH + acetoacetyl-ACP -> NADP(+)_C21H28N7O17P3 + 3-hydroxybutanoyl-ACP | mitochondria | - | YALI1_F37498g | -
3-hydroxyacyl-thioester dehydratase (trans-but-2-enoyl-ACP) | 3-hydroxybutanoyl-ACP <-> H2O + trans-but-2-enoyl-ACP | mitochondria | - | COBRAProtein75 | -
enoyl-ACP reductase (butanoyl-ACP) | H+_p+1 + NADPH + trans-but-2-enoyl-ACP -> NADP(+)_C21H28N7O17P3 + butanoyl-ACP | mitochondria | 1.3.1.104 | COBRAProtein76 | -
B-ketoacyl-ACP synthase (3-oxo-hexanoyl-ACP) | H+_p+1 + carboxyacetyl-ACP + butanoyl-ACP -> CO2 + ACP1 + 3-oxo-hexanoyl-ACP | mitochondria | - | YALI1_F38317g and YALI1_D18037g | -
3-oxoacyl-ACP reductase (3-hydroxyhexanoyl-ACP) | H+_p+1 + NADPH + 3-oxo-hexanoyl-ACP -> NADP(+)_C21H28N7O17P3 + 3-hydroxyhexanoyl-ACP | mitochondria | - | YALI1_F37498g | -
3-hydroxyacyl-thioester dehydratase (trans-hex-2-enoyl-ACP) | 3-hydroxyhexanoyl-ACP <-> H2O + trans-hex-2-enoyl-ACP | mitochondria | - | COBRAProtein75 | -
enoyl-ACP reductase (hexanoyl-ACP) | H+_p+1 + NADPH + trans-hex-2-enoyl-ACP -> NADP(+)_C21H28N7O17P3 + hexanoyl-ACP | mitochondria | 1.3.1.104 | COBRAProtein76 | -
B-ketoacyl-ACP synthase (3-oxo-octanoyl-ACP) | H+_p+1 + carboxyacetyl-ACP + hexanoyl-ACP -> CO2 + ACP1 + 3-oxo-octanoyl-ACP | mitochondria | - | YALI1_F38317g and YALI1_D18037g | -
3-oxoacyl-ACP reductase (3-hydroxyoctanoyl-ACP) | H+_p+1 + NADPH + 3-oxo-octanoyl-ACP -> NADP(+)_C21H28N7O17P3 + 3-hydroxyoctanoyl-ACP | mitochondria | - | YALI1_F37498g | -
3-hydroxyacyl-thioester dehydratase (trans-oct-2-enoyl-ACP) | 3-hydroxyoctanoyl-ACP <-> H2O + trans-oct-2-enoyl-ACP | mitochondria | - | COBRAProtein75 | -
enoyl-ACP reductase (octanoyl-ACP) | H+_p+1 + NADPH + trans-oct-2-enoyl-ACP -> NADP(+)_C21H28N7O17P3 + octanoyl-ACP | mitochondria | 1.3.1.104 | COBRAProtein76 | -
acetyl-CoA ACP transacylase | acetyl-CoA + ACP1 <-> CoA + acetyl-ACP | mitochondria | 2.3.1.38, 1.3.1.104, 2.3.1.39 | (YALI1_F38317g and COBRAProtein75 and COBRAProtein76 and YALI1_D18037g) or (YALI1_D32594g and YALI1_F37498g and YALI1_E22262g) | -
acetyl-CoA carboxylase | acetyl-CoA + ATP + bicarbonate + H+_p+1 -> phosphate + ADP + malonyl-CoA | cytoplasm | 6.4.1.2 | YALI1_C15991g and YALI1_E35955g | -
Acetyl-CoA:malonate CoA-transferase | acetyl-CoA + malonate + 2 H+_p+1 <-> acetate + malonyl-CoA | cytoplasm | 2.8.3.3 | - | -
malonyl-CoA:pyruvate carboxytransferase | pyruvate + malonyl-CoA <-> acetyl-CoA + oxaloacetate | cytoplasm | 2.1.3.1 | - | -

Subsystem: Fatty acid biosynthesis